AGORA 1.03 Streptococcus sanguinis SK36: Transport, extracellular
Organism: Streptococcus sanguinis SK36
158 reactions and 86 genes.

1. 1,2 diacylglycerol transport (extracellular to cytoplasm, n-C18:0)
   1,2-Diacyl-sn-glycerol (dioctadecanoyl, n-C18:0) [extracellular space] -> 1,2-Diacyl-sn-glycerol (dioctadecanoyl, n-C18:0) [cytosol]

2. 2-Demethylmenaquinone 8 uptake via ABC transporter
   2-Demethylmenaquinone 8 [extracellular space] + ATP [cytosol] + H2O [cytosol] -> 2-Demethylmenaquinone 8 [cytosol] + ADP [cytosol] + H+ [cytosol] + phosphate [cytosol]

3. 2-Oxobutanoate transport via proton symport, reversible
   2-Oxobutanoate [extracellular space] + H+ [extracellular space] <-> 2-Oxobutanoate [cytosol] + H+ [cytosol]

4. L-Dopa transport in via proton symport
   L-dopa [extracellular space] + H+ [extracellular space] -> L-dopa [cytosol] + H+ [cytosol]

5. L-Dopa transport in via proton symport
   5-hydroxy-L-tryptophan [extracellular space] + H+ [extracellular space] -> 5-hydroxy-L-tryptophan [cytosol] + H+ [cytosol]

6. Acetaldehyde Reversible Transport
   acetaldehyde [extracellular space] <-> acetaldehyde [cytosol]

7. acgam[c] transport via proton symport
   N-acetyl-D-glucosamine [extracellular space] + H+ [extracellular space] <-> N-acetyl-D-glucosamine [cytosol] + H+ [cytosol]

8. N-Acetyl-D-glucosamine transport via PEP:Pyr PTS
   N-acetyl-D-glucosamine [extracellular space] + Phosphoenolpyruvate [cytosol] -> N-acetyl-D-glucosamine 6-phosphate(2-) [cytosol] + pyruvate [cytosol]
   Genes: unknown genes and g.1182.peg.1806

9. N-acetylneuraminic acid uptake via ABC transporter
   N-acetylneuraminate [extracellular space] + ATP [cytosol] + H2O [cytosol] -> N-acetylneuraminate [cytosol] + ADP [cytosol] + H+ [cytosol] + phosphate [cytosol]

10. Acetate Reversible Transport via Proton Symport
   acetate [extracellular space] + H+ [extracellular space] <-> acetate [cytosol] + H+ [cytosol]

11. adenine transport in via proton symport, reversible
   Adenine [extracellular space] + H+ [extracellular space] <-> Adenine [cytosol] + H+ [cytosol]

12. Adenosylcobalamin transport via ABC system
   Adenosylcobalamin [extracellular space] + ATP [cytosol] + H2O [cytosol] -> Adenosylcobalamin [cytosol] + ADP [cytosol] + H+ [cytosol] + phosphate [cytosol]
   Genes: g.1182.peg.229 and g.1182.peg.407 and g.1182.peg.323

13. L-alanyl-L-aspartate transport via ABC system
   L-alanyl-L-aspartate [extracellular space] + ATP [cytosol] + H2O [cytosol] -> ADP [cytosol] + L-alanyl-L-aspartate [cytosol] + H+ [cytosol] + phosphate [cytosol]
   Genes: g.1182.peg.480 or (g.1182.peg.1139 or g.1182.peg.725) or (g.1182.peg.612 or g.1182.peg.1003) or (g.1182.peg.660 or g.1182.peg.902 or g.1182.peg.1228 or g.1182.peg.767 or g.1182.peg.917 or g.1182.peg.1966)

14. L-alanyl-L-glutamine transport via ABC system
   L-alanyl-L-glutamine [extracellular space] + ATP [cytosol] + H2O [cytosol] -> ADP [cytosol] + L-alanyl-L-glutamine [cytosol] + H+ [cytosol] + phosphate [cytosol]
   Genes: g.1182.peg.480 or (g.1182.peg.1139 or g.1182.peg.725) or (g.1182.peg.612 or g.1182.peg.1003) or (g.1182.peg.917 or g.1182.peg.767 or g.1182.peg.1966 or g.1182.peg.660 or g.1182.peg.902 or g.1182.peg.1228)

15. L-alanyl-L-glutamate transport via ABC system
   L-alanyl-L-glutamate [extracellular space] + ATP [cytosol] + H2O [cytosol] -> ADP [cytosol] + L-alanyl-L-glutamate [cytosol] + H+ [cytosol] + phosphate [cytosol]
   Genes: g.1182.peg.480 or (g.1182.peg.725 or g.1182.peg.1139) or (g.1182.peg.612 or g.1182.peg.1003) or (g.1182.peg.767 or g.1182.peg.917 or g.1182.peg.1966 or g.1182.peg.660 or g.1182.peg.1228 or g.1182.peg.902)

16. L-alanylglycine transport via ABC system
   L-alanylglycine [extracellular space] + ATP [cytosol] + H2O [cytosol] -> ADP [cytosol] + L-alanylglycine [cytosol] + H+ [cytosol] + phosphate [cytosol]
   Genes: g.1182.peg.480 or (g.1182.peg.1139 or g.1182.peg.725) or (g.1182.peg.612 or g.1182.peg.1003) or (g.1182.peg.660 or g.1182.peg.902 or g.1182.peg.1228 or g.1182.peg.767 or g.1182.peg.917 or g.1182.peg.1966)

17. L-alanyl-L-histidine transport via ABC system
   L-alanyl-L-histidine [extracellular space] + ATP [cytosol] + H2O [cytosol] -> ADP [cytosol] + L-alanyl-L-histidine [cytosol] + H+ [cytosol] + phosphate [cytosol]
   Genes: g.1182.peg.480 or (g.1182.peg.725 or g.1182.peg.1139) or (g.1182.peg.612 or g.1182.peg.1003) or (g.1182.peg.1966 or g.1182.peg.767 or g.1182.peg.917 or g.1182.peg.1228 or g.1182.peg.902 or g.1182.peg.660)

18. L-alanyl-L-leucine transport via ABC system
   L-alanyl-L-leucine [extracellular space] + ATP [cytosol] + H2O [cytosol] -> ADP [cytosol] + L-alanyl-L-leucine [cytosol] + H+ [cytosol] + phosphate [cytosol]
   Genes: g.1182.peg.480 or (g.1182.peg.725 or g.1182.peg.1139) or (g.1182.peg.1003 or g.1182.peg.612) or (g.1182.peg.902 or g.1182.peg.1228 or g.1182.peg.660 or g.1182.peg.1966 or g.1182.peg.767 or g.1182.peg.917)

19. L-alanyl-L-threonine transport via ABC system
   L-alanyl-L-threonine [extracellular space] + ATP [cytosol] + H2O [cytosol] -> ADP [cytosol] + L-alanyl-L-threonine [cytosol] + H+ [cytosol] + phosphate [cytosol]
   Genes: g.1182.peg.480 or (g.1182.peg.1139 or g.1182.peg.725) or (g.1182.peg.612 or g.1182.peg.1003) or (g.1182.peg.1966 or g.1182.peg.767 or g.1182.peg.917 or g.1182.peg.902 or g.1182.peg.1228 or g.1182.peg.660)

20. L-Alanine Reversible Transport via Proton Symport
   L-alanine [extracellular space] + H+ [extracellular space] <-> L-alanine [cytosol] + H+ [cytosol]

21. AMP transport in via proton symport, irreversible
   AMP [extracellular space] + H+ [extracellular space] -> AMP [cytosol] + H+ [cytosol]

22. arbutin transport via PEP:Pyr PTS
   Arbutin [extracellular space] + Phosphoenolpyruvate [cytosol] -> Arbutin 6-phosphate [cytosol] + pyruvate [cytosol]
   Genes: g.1182.peg.1393 and unknown gene and g.1182.peg.1393 and g.1182.peg.1806 and g.1182.peg.1393

23. L-arabinose transport via ABC system, EC 3.6.3.17
   L-arabinose [extracellular space] + ATP [cytosol] + H2O [cytosol] -> ADP [cytosol] + L-arabinose [cytosol] + H+ [cytosol] + phosphate [cytosol]
   Genes: (g.1182.peg.2041 and g.1182.peg.2011 and g.1182.peg.2000) or (g.1182.peg.150 or g.1182.peg.2248 or g.1182.peg.1869 or g.1182.peg.1978)

24. L arginine transport in via proton symport
   L-argininium(1+) [extracellular space] + H+ [extracellular space] -> L-argininium(1+) [cytosol] + H+ [cytosol]

25. Y+Lat2 Utilized Transport
   L-argininium(1+) [extracellular space] + Ornithine [cytosol] <-> L-argininium(1+) [cytosol] + Ornithine [extracellular space]
   Genes: g.1182.peg.1884

26. L-asparagine reversible transport via proton symport
   L-asparagine [extracellular space] + H+ [extracellular space] <-> L-asparagine [cytosol] + H+ [cytosol]

27. L-aspartate reversible transport via proton symport
   L-aspartate(1-) [extracellular space] + H+ [extracellular space] <-> L-aspartate(1-) [cytosol] + H+ [cytosol]

28. Biotin transport via ABC system
   ATP [cytosol] + Biotin [extracellular space] + H2O [cytosol] -> ADP [cytosol] + Biotin [cytosol] + H+ [cytosol] + phosphate [cytosol]
   Genes: g.1182.peg.877

29. Calcium transport via proton antiport, irreversible
   calcium(2+) [extracellular space] + H+ [cytosol] -> calcium(2+) [cytosol] + H+ [extracellular space]
   Genes: unknown gene

30. Cob(1)alamin transport via ABC system, EC 3.6.3.33
   ATP [cytosol] + Cob(I)alamin [extracellular space] + H2O [cytosol] -> ADP [cytosol] + Cob(I)alamin [cytosol] + H+ [cytosol] + phosphate [cytosol]
   Genes: unknown gene and g.1182.peg.229 and g.1182.peg.407 and g.1182.peg.323

31. Cob(II)alamin transport via ABC system
   ATP [cytosol] + Cob(II)alamin [extracellular space] + H2O [cytosol] -> ADP [cytosol] + Cob(II)alamin [cytosol] + H+ [cytosol] + phosphate [cytosol]
   Genes: g.1182.peg.407 and g.1182.peg.229 and g.1182.peg.323

32. cellobiose transport via PEPPyr PTS
   cellobiose [extracellular space] + Phosphoenolpyruvate [cytosol] -> 6-Phospho-beta-D-glucosyl-(1,4)-D-glucose [cytosol] + pyruvate [cytosol]
   Genes: ((g.1182.peg.1598 or g.1182.peg.507 or g.1182.peg.1511) and (g.1182.peg.247 or g.1182.peg.1230 or g.1182.peg.1856)) or (g.1182.peg.1476 or g.1182.peg.1390 or g.1182.peg.966)

33. L-cysteinylglycine transport via ABC system
   ATP [cytosol] + L-cysteinylglycine [extracellular space] + H2O [cytosol] -> ADP [cytosol] + L-cysteinylglycine [cytosol] + H+ [cytosol] + phosphate [cytosol]
   Genes: g.1182.peg.480 or (g.1182.peg.725 or g.1182.peg.1139) or (g.1182.peg.1003 or g.1182.peg.612) or (g.1182.peg.660 or g.1182.peg.1228 or g.1182.peg.902 or g.1182.peg.917 or g.1182.peg.767 or g.1182.peg.1966)

34. Chitobiose transport via ABC system
   ATP [cytosol] + N,N-diacetylchitobiose [extracellular space] + H2O [cytosol] -> ADP [cytosol] + N,N-diacetylchitobiose [cytosol] + H+ [cytosol] + phosphate [cytosol]

35. CO2 Transporter via Diffusion
   CO2 [extracellular space] <-> CO2 [cytosol]
   Genes: unknown gene

36. cytosine transport inout via proton symporter
   cytosine [extracellular space] + H+ [extracellular space] <-> cytosine [cytosol] + H+ [cytosol]

37. L-cysteine reversible transport via proton symport
   L-cysteine [extracellular space] + H+ [extracellular space] <-> L-cysteine [cytosol] + H+ [cytosol]

38. Cytidine Transport in via Proton Symport, Reversible
   Cytidine [extracellular space] + H+ [extracellular space] <-> Cytidine [cytosol] + H+ [cytosol]

39. deoxyadenosine transport in via proton symport reversible
   2-deoxyadenosine [extracellular space] + H+ [extracellular space] <-> 2-deoxyadenosine [cytosol] + H+ [cytosol]

40. M-diaminopimelic acid ABC transport
   meso-2,6-Diaminoheptanedioate [extracellular space] + ATP [cytosol] + H2O [cytosol] -> meso-2,6-Diaminoheptanedioate [cytosol] + ADP [cytosol] + H+ [cytosol] + phosphate [cytosol]
   Genes: unknown gene

41. deoxycytidine transport in via proton symport reversible
   Deoxycytidine [extracellular space] + H+ [extracellular space] <-> Deoxycytidine [cytosol] + H+ [cytosol]

42. Deoxyguanosine transport via proton symport reversible
   Deoxyguanosine [extracellular space] + H+ [extracellular space] <-> Deoxyguanosine [cytosol] + H+ [cytosol]

43. Dopamine transport out via proton symport
   dopaminium(1+) [cytosol] + H+ [cytosol] -> dopaminium(1+) [extracellular space] + H+ [extracellular space]

44. Ethanolamine transport in via proton symport
   etha [extracellular space] + H+ [extracellular space] -> Ethanolamine [cytosol] + H+ [cytosol]
   Genes: g.1182.peg.1421

45. Ethanol Reversible Transport
   ethanol [extracellular space] <-> ethanol [cytosol]

46. iron (II) transport via ABC system
   ATP [cytosol] + Fe2+ [extracellular space] + H2O [cytosol] -> ADP [cytosol] + Fe2+ [cytosol] + H+ [cytosol] + phosphate [cytosol]

47. Fe2 NAD oxidoreductase
   2 Fe2+ + H+ + NAD+ <-> 2 Fe3+ + NADH  (cytosol)
   Genes: g.1182.peg.1162

48. iron (III) transport via ABC system, EC 3.6.3.30
   ATP [cytosol] + Fe3+ [extracellular space] + H2O [cytosol] -> ADP [cytosol] + Fe3+ [cytosol] + H+ [cytosol] + phosphate [cytosol]
   Genes: unknown gene

49. iron III transport
   Fe3+ [extracellular space] -> Fe3+ [cytosol]
   Genes: g.1182.peg.518 and g.1182.peg.647

50. Folate transport via proton simport
   Folate [extracellular space] + H+ [extracellular space] <-> Folate [cytosol] + H+ [cytosol]
   Genes: unknown gene

51. formate transport in via proton symport
   Formate [extracellular space] + H+ [extracellular space] <-> Formate [cytosol] + H+ [cytosol]

52. D-fructose transport via PEP:Pyr PTS
   D-Fructose [extracellular space] + Phosphoenolpyruvate [cytosol] -> D-Fructose 1-phosphate [cytosol] + pyruvate [cytosol]
   Genes: g.1182.peg.606 and g.1182.peg.1806 and unknown gene and g.1182.peg.606 and g.1182.peg.606

53. Galactitol transport via PEP:Pyr PTS
   galactitol [extracellular space] + Phosphoenolpyruvate [cytosol] -> Galactitol 1-phosphate [cytosol] + pyruvate [cytosol]
   Genes: g.1182.peg.1364 and unknown gene and g.1182.peg.1806 and unknown genes

54. D-galactose transport via ABC system, EC 3.6.3.17
   ATP [cytosol] + D-Galactose [extracellular space] + H2O [cytosol] -> ADP [cytosol] + D-Galactose [cytosol] + H+ [cytosol] + phosphate [cytosol]

55. D-glucosamine transport via PEP:Pyr PTS
   D-Glucosamine [extracellular space] + Phosphoenolpyruvate [cytosol] -> D-Glucosamine 6-phosphate [cytosol] + pyruvate [cytosol]
   Genes: unknown gene and g.1182.peg.1806

56. Glycoaldehydye reversible transport
   glycolaldehyde [extracellular space] <-> glycolaldehyde [cytosol]

57. D-glucose transport via ABC system, EC 3.6.3.17
   ATP [cytosol] + D-glucose [extracellular space] + H2O [cytosol] -> ADP [cytosol] + D-glucose [cytosol] + H+ [cytosol] + phosphate [cytosol]
   Genes: (g.1182.peg.2011 and g.1182.peg.2000 and g.1182.peg.2041) or (g.1182.peg.1978 or g.1182.peg.1869 or g.1182.peg.150 or g.1182.peg.2248)

58. D-glucose transport via PEP:Pyr PTS
   D-glucose [extracellular space] + Phosphoenolpyruvate [cytosol] -> D-Glucose 6-phosphate [cytosol] + pyruvate [cytosol]
   Genes: unknown genes and g.1182.peg.1806 and unknown genes or (g.1182.peg.954 and g.1182.peg.954)

59. L-glutamine transport via ABC system, EC 3.6.3.21
   ATP [cytosol] + L-glutamine [extracellular space] + H2O [cytosol] -> ADP [cytosol] + L-glutamine [cytosol] + H+ [cytosol] + phosphate [cytosol]
   Genes: g.1182.peg.455 and unknown gene and g.1182.peg.455

60. L-glutamine reversible transport via proton symport
   L-glutamine [extracellular space] + H+ [extracellular space] <-> L-glutamine [cytosol] + H+ [cytosol]

61. L-glutamate transport via proton symport, reversible
   L-glutamate(1-) [extracellular space] + H+ [extracellular space] <-> L-glutamate(1-) [cytosol] + H+ [cytosol]

62. Glycyl-L-asparagine transport via ABC system
   ATP [cytosol] + Glycyl-L-asparagine [extracellular space] + H2O [cytosol] -> ADP [cytosol] + Glycyl-L-asparagine [cytosol] + H+ [cytosol] + phosphate [cytosol]
   Genes: g.1182.peg.480 or (g.1182.peg.725 or g.1182.peg.1139) or (g.1182.peg.1003 or g.1182.peg.612) or (g.1182.peg.902 or g.1182.peg.1228 or g.1182.peg.660 or g.1182.peg.1966 or g.1182.peg.917 or g.1182.peg.767)

63. Glycyl-L-aspartate transport via ABC system
   ATP [cytosol] + Glycyl-L-aspartate [extracellular space] + H2O [cytosol] -> ADP [cytosol] + Glycyl-L-aspartate [cytosol] + H+ [cytosol] + phosphate [cytosol]
   Genes: g.1182.peg.480 or (g.1182.peg.1139 or g.1182.peg.725) or (g.1182.peg.1003 or g.1182.peg.612) or (g.1182.peg.902 or g.1182.peg.1228 or g.1182.peg.660 or g.1182.peg.1966 or g.1182.peg.767 or g.1182.peg.917)

64. Glycine betaine transport via ABC system
   ATP [cytosol] + glycine betaine [extracellular space] + H2O [cytosol] -> ADP [cytosol] + glycine betaine [cytosol] + H+ [cytosol] + phosphate [cytosol]
   Genes: g.1182.peg.1893

65. glycolate transport via proton symport, reversible
   glycolate [extracellular space] + H+ [extracellular space] <-> glycolate [cytosol] + H+ [cytosol]

66. Gly-Cys ABC transporter
   ATP [cytosol] + Gly-Cys [extracellular space] + H2O [cytosol] -> ADP [cytosol] + Gly-Cys [cytosol] + H+ [cytosol] + phosphate [cytosol]
   Genes: g.1182.peg.480 or (g.1182.peg.1139 or g.1182.peg.725) or (g.1182.peg.1003 or g.1182.peg.612) or (g.1182.peg.660 or g.1182.peg.902 or g.1182.peg.1228 or g.1182.peg.767 or g.1182.peg.917 or g.1182.peg.1966)

67. Glycerol Transport via Channel
   Glycerol [cytosol] <-> Glycerol [extracellular space]
   Genes: g.1182.peg.365 or g.1182.peg.1178

68. Glycyl-L-glutamine transport via ABC system
   ATP [cytosol] + Glycyl-L-glutamine [extracellular space] + H2O [cytosol] -> ADP [cytosol] + Glycyl-L-glutamine [cytosol] + H+ [cytosol] + phosphate [cytosol]
   Genes: g.1182.peg.480 or (g.1182.peg.725 or g.1182.peg.1139) or (g.1182.peg.612 or g.1182.peg.1003) or (g.1182.peg.1228 or g.1182.peg.902 or g.1182.peg.660 or g.1182.peg.1966 or g.1182.peg.917 or g.1182.peg.767)

69. Glycyl-L-glutamate transport via ABC system
   ATP [cytosol] + Glycyl-L-glutamate [extracellular space] + H2O [cytosol] -> ADP [cytosol] + Glycyl-L-glutamate [cytosol] + H+ [cytosol] + phosphate [cytosol]
   Genes: g.1182.peg.480 or (g.1182.peg.725 or g.1182.peg.1139) or (g.1182.peg.1003 or g.1182.peg.612) or (g.1182.peg.902 or g.1182.peg.1228 or g.1182.peg.660 or g.1182.peg.1966 or g.1182.peg.767 or g.1182.peg.917)

70. Transport of Glycylleucine by the Apical Pept1 Amino Acid Transporters
   Glycylleucine [extracellular space] + H+ [extracellular space] -> Glycylleucine [cytosol] + H+ [cytosol]
   Genes: g.1182.peg.480 or (g.1182.peg.725 or g.1182.peg.1139) or (g.1182.peg.1003 or g.1182.peg.612) or (g.1182.peg.1228 or g.1182.peg.902 or g.1182.peg.660 or g.1182.peg.1966 or g.1182.peg.917 or g.1182.peg.767)

71. Glycyl-L-methionine transport via ABC system
   ATP [cytosol] + Glycyl-L-methionine [extracellular space] + H2O [cytosol] -> ADP [cytosol] + Glycyl-L-methionine [cytosol] + H+ [cytosol] + phosphate [cytosol]
   Genes: g.1182.peg.480 or (g.1182.peg.1139 or g.1182.peg.725) or (g.1182.peg.1003 or g.1182.peg.612) or (g.1182.peg.902 or g.1182.peg.1228 or g.1182.peg.660 or g.1182.peg.1966 or g.1182.peg.917 or g.1182.peg.767)

72. Glycyl-L-phenylalanine transport via ABC system
   ATP [cytosol] + Glycylphenylalanine [extracellular space] + H2O [cytosol] -> ADP [cytosol] + Glycylphenylalanine [cytosol] + H+ [cytosol] + phosphate [cytosol]
   Genes: g.1182.peg.480 or (g.1182.peg.1139 or g.1182.peg.725) or (g.1182.peg.612 or g.1182.peg.1003) or (g.1182.peg.660 or g.1182.peg.902 or g.1182.peg.1228 or g.1182.peg.767 or g.1182.peg.917 or g.1182.peg.1966)

73. Glycyl-L-proline transport via ABC system
   ATP [cytosol] + Glycylproline [extracellular space] + H2O [cytosol] -> ADP [cytosol] + Glycylproline [cytosol] + H+ [cytosol] + phosphate [cytosol]
   Genes: g.1182.peg.480 or (g.1182.peg.725 or g.1182.peg.1139) or (g.1182.peg.1003 or g.1182.peg.612) or (g.1182.peg.902 or g.1182.peg.1228 or g.1182.peg.660 or g.1182.peg.1966 or g.1182.peg.917 or g.1182.peg.767)

74. Glycyl-L-tyrosine transport via ABC system
   ATP [cytosol] + Glycyl-L-tyrosine [extracellular space] + H2O [cytosol] -> ADP [cytosol] + Glycyl-L-tyrosine [cytosol] + H+ [cytosol] + phosphate [cytosol]
   Genes: g.1182.peg.480 or (g.1182.peg.725 or g.1182.peg.1139) or (g.1182.peg.612 or g.1182.peg.1003) or (g.1182.peg.660 or g.1182.peg.1228 or g.1182.peg.902 or g.1182.peg.917 or g.1182.peg.767 or g.1182.peg.1966)

75. Glycine Reversible Transport via Proton Symport
   Glycine [extracellular space] + H+ [extracellular space] <-> Glycine [cytosol] + H+ [cytosol]

76. Transport of Guanine
   Guanine [extracellular space] <-> Guanine [cytosol]

77. guanine transport in via proton symport
   Guanine [extracellular space] + H+ [extracellular space] -> Guanine [cytosol] + H+ [cytosol]

78. H2O Transport via Diffusion
   H2O [extracellular space] <-> H2O [cytosol]
   Genes: unknown gene

79. Heme transport via ABC system, EC 3.6.3.41
   ATP [cytosol] + H2O [cytosol] + Protoheme [extracellular space] -> ADP [cytosol] + H+ [cytosol] + Protoheme [cytosol] + phosphate [cytosol]
   Genes: unknown gene

80. Histamine transport out via proton symport
   H+ [cytosol] + histamium [cytosol] -> H+ [extracellular space] + histamium [extracellular space]

81. L-histidine reversible transport via proton symport
   H+ [extracellular space] + L-histidine [extracellular space] <-> H+ [cytosol] + L-histidine [cytosol]

82. L-isoleucine transport via ABC system
   ATP [cytosol] + H2O [cytosol] + L-isoleucine [extracellular space] -> ADP [cytosol] + H+ [cytosol] + L-isoleucine [cytosol] + phosphate [cytosol]
   Genes: g.1182.peg.116 or g.1182.peg.979 or g.1182.peg.432 or g.1182.peg.78 or g.1182.peg.844

83. L-isoleucine reversible transport via proton symport
   H+ [extracellular space] + L-isoleucine [extracellular space] <-> H+ [cytosol] + L-isoleucine [cytosol]
   Genes: g.1182.peg.732

84. Transport of Inosine (Diffusion)
   Inosine [extracellular space] <-> Inosine [cytosol]

85. Lactose transport via PEP:Pyr PTS
   Lactose [extracellular space] + Phosphoenolpyruvate [cytosol] -> Lactose 6-phosphate [cytosol] + pyruvate [cytosol]
   Genes: g.1182.peg.433 or g.1182.peg.339 or g.1182.peg.433

86. L-leucine transport via ABC system
   ATP [cytosol] + H2O [cytosol] + L-leucine [extracellular space] -> ADP [cytosol] + H+ [cytosol] + L-leucine [cytosol] + phosphate [cytosol]
   Genes: g.1182.peg.116 or g.1182.peg.979 or g.1182.peg.432 or g.1182.peg.78 or g.1182.peg.844

87. L-leucine reversible transport via proton symport
   H+ [extracellular space] + L-leucine [extracellular space] <-> H+ [cytosol] + L-leucine [cytosol]
   Genes: g.1182.peg.732

88. L-lysine reversible transport via proton symport
   H+ [extracellular space] + L-lysinium(1+) [extracellular space] <-> H+ [cytosol] + L-lysinium(1+) [cytosol]

89. L-Lactate Reversible Transport via Proton Symport
   H+ [extracellular space] + (S)-lactate [extracellular space] <-> H+ [cytosol] + (S)-lactate [cytosol]

90. maltohexaose transport via ABC system
   ATP [cytosol] + H2O [cytosol] + Maltohexaose [extracellular space] -> ADP [cytosol] + H+ [cytosol] + Maltohexaose [cytosol] + phosphate [cytosol]
   Genes: g.1182.peg.974 or g.1182.peg.391 or g.1182.peg.95

91. Maltotriose transport via ABC system, EC 3.6.3
   ATP [cytosol] + H2O [cytosol] + maltotriose [extracellular space] -> ADP [cytosol] + H+ [cytosol] + maltotriose [cytosol] + phosphate [cytosol]
   Genes: g.1182.peg.974 and g.1182.peg.391 and g.1182.peg.95 and unknown gene

92. maltose transport via ABC system, EC 3.6.3.19
   ATP [cytosol] + H2O [cytosol] + Maltose [extracellular space] -> ADP [cytosol] + H+ [cytosol] + Maltose [cytosol] + phosphate [cytosol]
   Genes: (g.1182.peg.2041 and g.1182.peg.2000 and g.1182.peg.2011) or (g.1182.peg.1869 or g.1182.peg.1978 or g.1182.peg.150 or g.1182.peg.2248) or (g.1182.peg.95 and g.1182.peg.391 and g.1182.peg.974)

93. maltose transport via PEP:Pyr PTS
   Maltose [extracellular space] + Phosphoenolpyruvate [cytosol] -> Maltose 6-phosphate [cytosol] + pyruvate [cytosol]
   Genes: g.1182.peg.1806 and g.1182.peg.954 and unknown gene and g.1182.peg.954

94. mannotriose transport via ABC transporter
   ATP [cytosol] + H2O [cytosol] + mannotriose (beta-1,4) [extracellular space] -> ADP [cytosol] + H+ [cytosol] + mannotriose (beta-1,4) [cytosol] + phosphate [cytosol]

95. mannose transport via ABC transporter
   ATP [cytosol] + H2O [cytosol] + D-Mannose [extracellular space] -> ADP [cytosol] + H+ [cytosol] + D-Mannose [cytosol] + phosphate [cytosol]

96. D-mannose transport via PEP:Pyr PTS
   D-Mannose [extracellular space] + Phosphoenolpyruvate [cytosol] -> D-Mannose 6-phosphate [cytosol] + pyruvate [cytosol]
   Genes: g.1182.peg.553 or (g.1182.peg.834 and unknown gene and g.1182.peg.1806 and g.1182.peg.399 and g.1182.peg.834)

97. L-methionyl-L-alanine transport via ABC system
   ATP [cytosol] + H2O [cytosol] + L-methionyl-L-alanine [extracellular space] -> ADP [cytosol] + H+ [cytosol] + L-methionyl-L-alanine [cytosol] + phosphate [cytosol]
   Genes: g.1182.peg.480 or (g.1182.peg.1139 or g.1182.peg.725) or (g.1182.peg.1003 or g.1182.peg.612) or (g.1182.peg.1966 or g.1182.peg.767 or g.1182.peg.917 or g.1182.peg.1228 or g.1182.peg.902 or g.1182.peg.660)

98. D-methionine transport via ABC system
   ATP [cytosol] + H2O [cytosol] + D-Methionine [extracellular space] -> ADP [cytosol] + H+ [cytosol] + D-Methionine [cytosol] + phosphate [cytosol]
   Genes: g.1182.peg.1702 and g.1182.peg.1895 and unknown gene

99. L-methionine S-oxide transport via ABC system
   ATP [cytosol] + H2O [cytosol] + L-Methionine Sulfoxide [extracellular space] -> ADP [cytosol] + H+ [cytosol] + L-Methionine Sulfoxide [cytosol] + phosphate [cytosol]
   Genes: g.1182.peg.1895 and unknown gene and g.1182.peg.1702

100. L-methionine-S-oxide reductase, reversible
   L-Methionine Sulfoxide + Reduced thioredoxin <-> H2O + L-methionine + Oxidized thioredoxin  (cytosol)
   Genes: g.1182.peg.1439 or g.1182.peg.477

101. L-methionine reversible transport via proton symport
   H+ [extracellular space] + L-methionine [extracellular space] <-> H+ [cytosol] + L-methionine [cytosol]

102. L-methionine R-oxide transport via ABC system
   ATP [cytosol] + H2O [cytosol] + L-methionine-R-sulfoxide [extracellular space] -> ADP [cytosol] + H+ [cytosol] + L-methionine-R-sulfoxide [cytosol] + phosphate [cytosol]
   Genes: g.1182.peg.1702 and g.1182.peg.1895 and unknown gene

103. L-methionine transport via ABC system
   ATP [cytosol] + H2O [cytosol] + L-methionine [extracellular space] -> ADP [cytosol] + H+ [cytosol] + L-methionine [cytosol] + phosphate [cytosol]
   Genes: g.1182.peg.1702 and unknown gene and g.1182.peg.1895

104. Menaquinone Secretion/ Uptake (Menaquinone 8)
   Menaquinone 8 [cytosol] <-> Menaquinone 8 [extracellular space]

105. mannitol transport via PEP:Pyr PTS
   D-Mannitol [extracellular space] + Phosphoenolpyruvate [cytosol] -> D-Mannitol 1-phosphate [cytosol] + pyruvate [cytosol]
   Genes: g.1182.peg.1806 and unknown genes

106. manganese transport via ABC system, EC 3.6.3.35
   ATP [cytosol] + H2O [cytosol] + Mn2+ [extracellular space] -> ADP [cytosol] + H+ [cytosol] + Mn2+ [cytosol] + phosphate [cytosol]
   Genes: g.1182.peg.1477 and g.1182.peg.1275 and unknown genes

107. Nicotinic acid transport by proton symport reversible
   H+ [cytosol] + Nicotinate [cytosol] <-> H+ [extracellular space] + Nicotinate [extracellular space]

108. Transport of Ammonium ion
   Ammonium [extracellular space] <-> Ammonium [cytosol]

109. NMN permease
   NMN [extracellular space] -> NMN [cytosol]
   Genes: g.1182.peg.594 or g.1182.peg.1951

110. O2 Transport (Diffusion)
   O2 [extracellular space] <-> O2 [cytosol]
   Genes: unknown gene

111. Fatty Acid Transport via Diffusion
   octadecanoate (n-C18:0) [extracellular space] <-> octadecanoate (n-C18:0) [cytosol]

112. L-phenylalanine reversible transport via proton symport
   H+ [extracellular space] + L-phenylalanine [extracellular space] <-> H+ [cytosol] + L-phenylalanine [cytosol]

113. phosphate transport via ABC system, EC 3.6.3.27
   ATP [cytosol] + H2O [cytosol] + phosphate [extracellular space] -> ADP [cytosol] + H+ [cytosol] + 2 phosphate [cytosol]
   Genes: g.1182.peg.2108 and (g.1182.peg.2180 or g.1182.peg.2044) and g.1182.peg.2154 and g.1182.peg.2072

114. Pantothenate transport via ECF transporter
   ATP [cytosol] + H2O [cytosol] + (R)-Pantothenate [extracellular space] -> ADP [cytosol] + H+ [cytosol] + phosphate [cytosol] + (R)-Pantothenate [cytosol]

115. propionate transporter, irreversible
   propionate [cytosol] -> propionate [extracellular space]

116. L-proline transport via ABC system
   ATP [cytosol] + H2O [cytosol] + L-proline [extracellular space] -> ADP [cytosol] + H+ [cytosol] + phosphate [cytosol] + L-proline [cytosol]
   Genes: g.1182.peg.1893

117. L-Proline Reversible Transport via Proton Symport
   H+ [extracellular space] + L-proline [extracellular space] <-> H+ [cytosol] + L-proline [cytosol]

118. Pyridoxamine transport via ECF transporter
   ATP [cytosol] + H2O [cytosol] + Pyridoxamine [extracellular space] -> ADP [cytosol] + H+ [cytosol] + phosphate [cytosol] + Pyridoxamine [cytosol]

119. Pyridoxine transport via ECF transporter
   ATP [cytosol] + H2O [cytosol] + Pyridoxine [extracellular space] -> ADP [cytosol] + H+ [cytosol] + phosphate [cytosol] + Pyridoxine [cytosol]

120. Pyridoxal transport via ECF transporter
   ATP [cytosol] + H2O [cytosol] + Pyridoxal [extracellular space] -> ADP [cytosol] + H+ [cytosol] + phosphate [cytosol] + Pyridoxal [cytosol]

121. Ubiquinone-8 uptake via ABC transporter
   ATP [cytosol] + H2O [cytosol] + Ubiquinone-8 [extracellular space] -> ADP [cytosol] + H+ [cytosol] + phosphate [cytosol] + Ubiquinone-8 [cytosol]

122. riboflavin transport in via proton symport reversible
   H+ [extracellular space] + Riboflavin [extracellular space] <-> H+ [cytosol] + Riboflavin [cytosol]
   Genes: g.1182.peg.492

123. salicin transport via PEP:Pyr PTS
   Phosphoenolpyruvate [cytosol] + Salicin [extracellular space] -> pyruvate [cytosol] + Salicin 6-phosphate [cytosol]
   Genes: g.1182.peg.1393 and unknown gene and g.1182.peg.1806 and g.1182.peg.1393 and g.1182.peg.1393

124. D sorbitol transport via PEPPyr PTS
   Phosphoenolpyruvate [cytosol] + D-glucitol [extracellular space] -> pyruvate [cytosol] + D-Sorbitol 6-phosphate [cytosol]
   Genes: unknown genes and g.1182.peg.1806

125. L-serine reversible transport via proton symport
   H+ [extracellular space] + L-serine [extracellular space] <-> H+ [cytosol] + L-serine [cytosol]

126. Siroheme transport via ABC system
   ATP [cytosol] + H2O [cytosol] + Siroheme [extracellular space] -> ADP [cytosol] + H+ [cytosol] + phosphate [cytosol] + Siroheme [cytosol]

127. sulfate transport in via proton symport
   H+ [extracellular space] + sulfate [extracellular space] <-> H+ [cytosol] + sulfate [cytosol]
   Genes: unknown gene

128. spermidine transport via ABC system, EC 3.6.3.31
   ATP [cytosol] + H2O [cytosol] + Spermidine [extracellular space] -> ADP [cytosol] + H+ [cytosol] + phosphate [cytosol] + Spermidine [cytosol]
   Genes: unknown genes and g.1182.peg.2179 and unknown gene

129. Dopamine transport out via proton symport
   H+ [cytosol] + serotonin(1+) [cytosol] -> H+ [extracellular space] + serotonin(1+) [extracellular space]

130. stachyose transport via ABC system (import)
   ATP [cytosol] + H2O [cytosol] + Stachyose [extracellular space] -> ADP [cytosol] + H+ [cytosol] + phosphate [cytosol] + Stachyose [cytosol]

131. succinate transport via proton symport
   H+ [extracellular space] + Succinate [extracellular space] <-> H+ [cytosol] + Succinate [cytosol]

132. sucrose transport via PEP:Pyr PTS
   Phosphoenolpyruvate [cytosol] + Sucrose [extracellular space] -> pyruvate [cytosol] + Sucrose 6-phosphate [cytosol]
   Genes: g.1182.peg.1806 and unknown gene and g.1182.peg.1140 and g.1182.peg.1140

133. Thymidine Transport in via Proton Symport Reversible
   H+ [extracellular space] + Thymidine [extracellular space] <-> H+ [cytosol] + Thymidine [cytosol]

134. Thiamine Transport in via Proton Antiport
   H+ [cytosol] + Thiamin [extracellular space] <-> H+ [extracellular space] + Thiamin [cytosol]
   Genes: unknown gene

135. L-threonine reversible transport via proton symport
   H+ [extracellular space] + L-threonine [extracellular space] <-> H+ [cytosol] + L-threonine [cytosol]

136. trehalose transport via PEP:Pyr PTS, EC 2.7.1.69
   Phosphoenolpyruvate [cytosol] + Trehalose [extracellular space] -> pyruvate [cytosol] + alpha,alpha-Trehalose 6-phosphate [cytosol]
   Genes: unknown gene and g.1182.peg.274 and g.1182.peg.1806 and g.1182.peg.274

137. Tryptamine transport out via proton symport
   H+ [cytosol] + tryptaminium [cytosol] -> H+ [extracellular space] + tryptaminium [extracellular space]

138. Tyramine transport in via proton symport reversible
   H+ [extracellular space] + tyraminium [extracellular space] <-> H+ [cytosol] + tyraminium [cytosol]

139. L-tyrosine reversible transport via proton symport
   H+ [extracellular space] + L-tyrosine [extracellular space] <-> H+ [cytosol] + L-tyrosine [cytosol]

140. uracil transport in via proton symport
   H+ [extracellular space] + uracil [extracellular space] -> H+ [cytosol] + uracil [cytosol]
   Genes: g.1182.peg.523

141. Urea Transport via Facilitate Diffusion
   Urea [extracellular space] <-> Urea [cytosol]

142. Uridine Transport in via Proton Symport Reversible
   H+ [extracellular space] + Uridine [extracellular space] <-> H+ [cytosol] + Uridine [cytosol]

143. L-valine transport via ABC system
   ATP [cytosol] + H2O [cytosol] + L-valine [extracellular space] -> ADP [cytosol] + H+ [cytosol] + phosphate [cytosol] + L-valine [cytosol]
   Genes: g.1182.peg.116 or g.1182.peg.979 or g.1182.peg.432 or g.1182.peg.78 or g.1182.peg.844

144. L-valine reversible transport via proton symport
   H+ [extracellular space] + L-valine [extracellular space] <-> H+ [cytosol] + L-valine [cytosol]
   Genes: g.1182.peg.732

145. Major Facilitator(MFS) TCDB:2.A.1.14.6
   Chloride [extracellular space] <-> Chloride [cytosol]
   Genes: unknown gene

146. cadmium transport out via antiport, reversible
   Cadmium [cytosol] + H+ [extracellular space] + potassium [extracellular space] <-> Cadmium [extracellular space] + H+ [cytosol] + potassium [cytosol]
   Genes: g.1182.peg.1672

147. potassium transport via uniport reversible (facilitated diffusion)
   potassium [extracellular space] <-> potassium [cytosol]
   Genes: g.1182.peg.1032

148. potassium proton antiporter irreversible
   H+ [extracellular space] + potassium [cytosol] -> H+ [cytosol] + potassium [extracellular space]
   Genes: g.1182.peg.806 or g.1182.peg.519 or (g.1182.peg.879 or g.1182.peg.715)

149. Zinc transport out via antiport
   H+ [extracellular space] + potassium [extracellular space] + Zinc [cytosol] <-> H+ [cytosol] + potassium [cytosol] + Zinc [extracellular space]
   Genes: g.1182.peg.1672

150. zinc transport via ABC system, EC 3.6.3.5
   ATP [cytosol] + H2O [cytosol] + Zinc [extracellular space] -> ADP [cytosol] + H+ [cytosol] + phosphate [cytosol] + Zinc [cytosol]
   Genes: unknown gene and g.1182.peg.882 and unknown gene

151. cobalt transport in/out via permease (no H+)
   Co2+ [cytosol] <-> Co2+ [extracellular space]
   Genes: g.1182.peg.1049

152. Cobalt transport via ABC system
   ATP [cytosol] + Co2+ [extracellular space] + H2O [cytosol] -> ADP [cytosol] + Co2+ [cytosol] + H+ [cytosol] + phosphate [cytosol]

153. Copper transport via ABC system, EC 3.6.3.4
   ATP [cytosol] + Cu2+ [extracellular space] + H2O [cytosol] -> ADP [cytosol] + Cu2+ [cytosol] + H+ [cytosol] + phosphate [cytosol]
   Genes: g.1182.peg.197

154. Copper export via ATPase, EC 3.6.3, 3.6.3.4
   ATP [cytosol] + Cu2+ [cytosol] + H2O [cytosol] -> ADP [cytosol] + Cu2+ [extracellular space] + H+ [cytosol] + phosphate [cytosol]
   Genes: g.1182.peg.197

155. magnesium transport via ABC system, EC 3.6.3.2
   ATP [cytosol] + H2O [cytosol] + magnesium [extracellular space] -> ADP [cytosol] + H+ [cytosol] + magnesium [cytosol] + phosphate [cytosol]
   Genes: unknown gene

156. magnesium transport in/out via permease (no H+)
   magnesium [cytosol] <-> magnesium [extracellular space]
   Genes: g.1182.peg.1049

157. Putrescine-ABC transport, EC 3.6.3.31
   ATP [cytosol] + H2O [cytosol] + Putrescine [extracellular space] -> ADP [cytosol] + H+ [cytosol] + phosphate [cytosol] + Putrescine [cytosol]
   Genes: unknown genes and g.1182.peg.2179 and unknown genes

158. putrescine excretion (cytosol to extracellular)
   Putrescine [cytosol] -> Putrescine [extracellular space]